glutaminyl-tRNAgln biosynthesis via transamidation in Brevundimonas naejangsanensis
Subsystem of Brevundimonas-naejangsanensis (paromita98/RECONSTRUCTION-OF-GENOME-SCALE-METABOLIC-MODEL), a genome-scale metabolic model of Brevundimonas naejangsanensis. It holds 3 reactions and 3 genes.

1. L-Glutamine amidohydrolase, EC 3.5.1.38, 3.5.1.2
   H2O + L-Glutamine → NH3 + L-Glutamate  (cytosol)
   Genes: NZ_CP032707_1_1835118_1834471

2. L-Glutamate:tRNA(Glu) ligase (AMP-forming), EC 6.1.1.17
   ATP + L-Glutamate + tRNA-Glu → PPi + H+ + AMP + L-Glutamyl-tRNA-Glu  (cytosol)
   Genes: NZ_CP032707_1_2711141_2709813 or NZ_CP032707_1_2913011_2914399

3. D-Glutamine amidohydrolase, EC 3.5.1.38, 3.5.1.2
   H2O + D-Glutamine → NH3 + D-Glutamate  (cytosol)
   Genes: NZ_CP032707_1_1835118_1834471